Model Exported from COBRA Toolbox (EnuhBlaise/Halomonas-elongata-Genome-Scale-Model): Methionine Metabolism
Organism: Halomonas
20 reactions and 18 genes.
The model file names no subsystems; reactions are grouped by the subsystem or pathway that their identifiers have in BiGG, VMH, KEGG or MetaCyc, so a group may be only a fragment of its pathway.

reaction | equation | compartment | EC | gene rule | PMID
HSERTA: Homoserine O trans acetylase | Acetyl-CoA + L-Homoserine <-> CoA + O Acetyl L homoserine | unknownCompartment1 | 2.3.1.31 | fig_2745_489_peg_1000 and fig_2745_489_peg_1001 | -
AHSERL2: O acetylhomoserine  thiol  lyase | O Acetyl L homoserine + Hydrogen sulfide -> H+ + Acetate + L-Homocysteine | unknownCompartment1 | 2.5.1.49 | - | -
AHCi: Adenosylhomocysteinase | H2O + S-Adenosyl-L-homocysteine <-> Adenosine + L-Homocysteine | unknownCompartment1 | 3.3.1.1 | fig_2745_489_peg_3716 | -
METS: Methionine synthase | 5-Methyltetrahydrofolate + L-Homocysteine -> H+ + L-Methionine + 5,6,7,8-Tetrahydrofolate | unknownCompartment1 | 2.1.1.13 | fig_2745_489_peg_2035 or fig_2745_489_peg_2894 | -
METAT: Methionine adenosyltransferase | ATP + H2O + L-Methionine -> Phosphate + Diphosphate + S-Adenosyl-L-methionine | unknownCompartment1 | 2.5.1.6 | fig_2745_489_peg_3714 or fig_2745_489_peg_677 | -
CYTOM: Cytosine 5 methyltransferase | S-Adenosyl-L-methionine + Cytosine <-> H+ + S-Adenosyl-L-homocysteine + 5-Methylcytosine | unknownCompartment1 | 2.1.1.37 | - | -
AHCYSNS: S-adenosylhomocysteine nucleosidase | H2O + S-Adenosyl-L-homocysteine -> Adenine + S-Ribosyl-L-homocysteine | unknownCompartment1 | 3.2.2.9 | fig_2745_489_peg_1702 or fig_2745_489_peg_177 | -
RHCCE: S-ribosylhomocysteine cleavage enzyme | S-Ribosyl-L-homocysteine -> L-Homocysteine + 4,5-dihydroxy-2,3-pentanedione | unknownCompartment1 | 4.4.1.21 | fig_2745_489_peg_676 | -
DHPTDCs2: 4,5-dihydroxy-2,3-pentanedione cyclization (spontaneous) | 4,5-dihydroxy-2,3-pentanedione -> (2R,4S)-2-methyl-2,4-dihydroxydihydrofuran-3-one | unknownCompartment1 | - | none (spontaneous) | -
MTHTHFSs: (2R,4S)-2-methyl-2,3,3,4-tetrahydroxytetrahydrofuran synthesis (spontaneous) | H2O + (2R,4S)-2-methyl-2,4-dihydroxydihydrofuran-3-one -> (2R,4S)-2-methyl-2,3,3,4-tetrahydroxytetrahydrofuran | unknownCompartment1 | - | none (spontaneous) | -
METS_1: METS | 5-Methyltetrahydrofolate + L-Homocysteine -> L-Methionine + 5,6,7,8-Tetrahydrofolate | unknownCompartment1 | 2.1.1.13 | fig_2745_489_peg_2035 or fig_2745_489_peg_2894 | -
METGL: Methionine g lyase | H2O + L-Methionine -> Ammonium + 2-Oxobutanoate + Methanethiol | unknownCompartment1 | 4.4.1.11 | fig_2745_489_peg_1905 | -
METOX1s: Methionine oxidation (spontaneous) | Hydrogen peroxide + L-Methionine -> H2O + L-Methionine Sulfoxide | unknownCompartment1 | - | none (spontaneous) | -
METSOXR1: L-methionine-S-oxide reductase | Reduced thioredoxin + L-Methionine Sulfoxide -> H2O + L-Methionine + Oxidized thioredoxin | unknownCompartment1 | 1.8.4.14 | fig_2745_489_peg_1357 or fig_2745_489_peg_2006 or fig_2745_489_peg_3851 or (fig_2745_489_peg_2006 and fig_2745_489_peg_2902) or (fig_2745_489_peg_2006 and fig_2745_489_peg_3851) | -
METOX2s: Methionine oxidation 2 (spontaneous) | Hydrogen peroxide + L-Methionine -> H2O + L-methionine-R-sulfoxide | unknownCompartment1 | - | none (spontaneous) | -
METSOXR2: L-methionine-R-sulfoxide reductase | Reduced thioredoxin + L-methionine-R-sulfoxide -> H2O + L-Methionine + Oxidized thioredoxin | unknownCompartment1 | 1.8.4.14 | fig_2745_489_peg_3398 or fig_2745_489_peg_3851 or (fig_2745_489_peg_2902 and fig_2745_489_peg_3398) or (fig_2745_489_peg_3398 and fig_2745_489_peg_3851) | -
HSST: Homoserine O-succinyltransferase | Succinyl-CoA + L-Homoserine -> CoA + O-Succinyl-L-homoserine | unknownCompartment1 | 2.3.1.46 | - | -
SHSL1: O-succinylhomoserine lyase (L-cysteine) | L-Cysteine + O-Succinyl-L-homoserine -> H+ + Succinate + L-Cystathionine | unknownCompartment1 | 2.5.1.48 | fig_2745_489_peg_1905 | -
CYSTL: Cystathionine b-lyase | H2O + L-Cystathionine -> Ammonium + Pyruvate + L-Homocysteine | unknownCompartment1 | 4.4.1.8 | fig_2745_489_peg_3751 or fig_2745_489_peg_3823 | -
SHSL4r: O succinylhomoserine lyase  elimination   reversible | H2O + O-Succinyl-L-homoserine -> Ammonium + H+ + 2-Oxobutanoate + Succinate | unknownCompartment1 | 4.2.99.9 | fig_2745_489_peg_1905 | -